map00970 in Lactiplantibacillus plantarum WCFS1
Subsystem of AU3 (SystemsBioinformatics/pub-data), a genome-scale metabolic model of Lactiplantibacillus plantarum WCFS1. It holds 28 reactions and 31 genes.

- L-Tryptophan + ATP C10H12N5O13P3 + TRNA(Trp) => AMP C10H12N5O7P + Diphosphate + L-Tryptophanyl-tRNA(Trp) in the cytosol. Tryptophanyl-tRNA synthetase (EC 6.1.1.2), encoded by lp_0434.
- L-Proline + ATP C10H12N5O13P3 + TRNA(Pro) => L-Prolyl-tRNA(Pro) + AMP C10H12N5O7P + Diphosphate in the cytosol. Prolyl-tRNA synthetase (EC 6.1.1.15), encoded by lp_2048.
- TRNA(Gln) + L-Glutamine + ATP C10H12N5O13P3 => L-Glutaminyl-tRNA(Gln) + AMP C10H12N5O7P + Diphosphate in the cytosol. Glutaminyl-tRNA synthetase (EC 6.1.1.18), encoded by lp_0609 and lp_1148 and lp_1149 and lp_1147.
- TRNA(Lys) + L-Lysine + ATP C10H12N5O13P3 => Diphosphate + AMP C10H12N5O7P + L-Lysine-tRNA (Lys) in the cytosol. Lysyl-tRNA synthetase (EC 6.1.1.6), encoded by lp_0550.
- TRNA(Met) + L-Methionine + ATP C10H12N5O13P3 => Diphosphate + AMP C10H12N5O7P + L-Methionyl-tRNA (Met) in the cytosol. Methionyl-tRNA synthetase (EC 6.1.1.10), encoded by (lp_1616) or (lp_0454) or (lp_2385) or (lp_3312).
- L-Methionyl-tRNA (Met) + 10-Formyltetrahydrofolate => H+ + 5,6,7,8-Tetrahydrofolate + N-Formylmethionyl-tRNA in the cytosol. Methionyl-tRNA formyltransferase (EC 2.1.2.9), encoded by lp_1616.
- TRNA Asn C10H17O10PR2 + L-Asparagine + ATP C10H12N5O13P3 => L-Asparaginyl-tRNA(Asn) + Diphosphate + AMP C10H12N5O7P + H+ in the cytosol. Asparaginyl tRNA synthetase (EC 6.1.1.22), encoded by (lp_0956) or (lp_1740).
- ATP C10H12N5O13P3 + L-Leucine + TRNA(Leu) => L-Leucyl-tRNA(Leu) + Diphosphate + AMP C10H12N5O7P in the cytosol. Leucyl-tRNA synthetase (EC 6.1.1.4), encoded by lp_1316.
- L-Isoleucine + TRNA(Ile) + ATP C10H12N5O13P3 => Diphosphate + L-Isoleucyl-tRNA(Ile) + AMP C10H12N5O7P in the cytosol. Isoleucyl-tRNA synthetase (EC 6.1.1.5), encoded by lp_2187.
- ATP C10H12N5O13P3 + L-Cysteine + TRNA(Cys) => Diphosphate + L-Cysteinyl-tRNA(Cys) + AMP C10H12N5O7P in the cytosol. Cysteinyl-tRNA synthetase (EC 6.1.1.15, 6.1.1.16), encoded by lp_0610.
- ATP C10H12N5O13P3 + Glycine + TRNA(Gly) => AMP C10H12N5O7P + Glycyl-tRNA(Gly) + Diphosphate in the cytosol. Glycyl-tRNA synthetase (EC 6.1.1.14), encoded by lp_1964 and lp_1965.
- L-Serine + TRNA(SeCys) + ATP C10H12N5O13P3 => AMP C10H12N5O7P + L-Seryl-tRNA(Sec) + Diphosphate in the cytosol. Seryl-tRNA synthetase (selenocystein) (EC 6.1.1.11), encoded by (lp_0501) or (lp_1012).
- Selenophosphate + L-Seryl-tRNA(Sec) => L-Selenocysteinyl-tRNA(Sec) + H+ + Phosphate in the cytosol. Selenocysteine synthase (EC 2.9.1.1), encoded by lp_0251.
- ATP C10H12N5O13P3 + TRNA(Val) + L-Valine => AMP C10H12N5O7P + Diphosphate + L-Valyl-tRNA(Val) in the cytosol. Valyl-tRNA synthetase (EC 6.1.1.9), encoded by lp_2322.
- ATP C10H12N5O13P3 + TRNA Asn C10H17O10PR2 + L-Asparagine => Diphosphate + L-Asparaginyl-tRNA(Asn) + AMP C10H12N5O7P in the cytosol. Asparaginyl-tRNA synthetase (EC 6.1.1.22), encoded by (lp_0956) or (lp_1740).
- TRNA(His) + ATP C10H12N5O13P3 + L-Histidine => L-Histidyl-tRNA(His) + AMP C10H12N5O7P + Diphosphate in the cytosol. Histidyl-tRNA synthetase (EC 6.1.1.21), encoded by (lp_2561) or (lp_1981).
- TRNA(Tyr) + L-Tyrosine + ATP C10H12N5O13P3 => AMP C10H12N5O7P + L-Tyrosyl-tRNA(Tyr) + Diphosphate in the cytosol. Tyrosyl-tRNA synthetase (EC 6.1.1.1), encoded by lp_2807.
- TRNA(Ala) + L-Alanine + ATP C10H12N5O13P3 => AMP C10H12N5O7P + L-Alanyl-tRNA(Ala) + Diphosphate in the cytosol. Alanyl-tRNA synthetase (EC 6.1.1.7), encoded by (lp_2277) or (lp_0609).
- TRNA(Thr) + ATP C10H12N5O13P3 + L-Threonine => Diphosphate + L-Threonyl-tRNA(Thr) + AMP C10H12N5O7P in the cytosol. Threonyl-tRNA synthetase (EC 6.1.1.3), encoded by lp_1514.
- TRNA(Phe) + L-Phenylalanine + ATP C10H12N5O13P3 => L-Phenylalanyl-tRNA(Phe) + AMP C10H12N5O7P + Diphosphate in the cytosol. Phenylalanyl-tRNA synthetase (EC 6.1.1.20), encoded by lp_1559 and lp_1558.
- L-Aspartate + ATP C10H12N5O13P3 + TRNA(Asp) => L-Aspartyl-tRNA(Asp) + Diphosphate + AMP C10H12N5O7P in the cytosol. Aspartyl-tRNA synthetase (EC 6.1.1.12, 6.1.1.23), encoded by lp_1980.
- TRNA Asn C10H17O10PR2 + ATP C10H12N5O13P3 + L-Aspartate => AMP C10H12N5O7P + L-Aspartyl-tRNA(Asn) + Diphosphate in the cytosol. Aspartyl-tRNA synthetase (Asn) (EC 6.1.1, 6.1.1.12, 6.1.1.23), encoded by lp_1980.
- L-Glutamine + H2O + L-Aspartyl-tRNA(Asn) + ATP C10H12N5O13P3 => L-Asparaginyl-tRNA(Asn) + L-Glutamate + H+ + Phosphate + ADP C10H12N5O10P2 in the cytosol. Aspartyl-tRNA(Asn) amidotransferase (EC 6.3.5.6), encoded by lp_1148 and lp_1149 and lp_1147.
- ATP C10H12N5O13P3 + L-Glutamate + TRNA(Gln) => Diphosphate + L-Glutamyl-tRNA(Gln) + AMP C10H12N5O7P in the cytosol. Glutamyl-tRNA synthetase (Gln) (EC 6.1.1.24), encoded by lp_0609.
- H2O + L-Glutamine + ATP C10H12N5O13P3 + L-Glutamyl-tRNA(Gln) => H+ + Phosphate + L-Glutaminyl-tRNA(Gln) + L-Glutamate + ADP C10H12N5O10P2 in the cytosol. Glutamyl-tRNA(Gln) amidotransferase (EC 6.3.5.7), encoded by lp_1148 and lp_1149 and lp_1147.
- TRNA (Glu) + ATP C10H12N5O13P3 + L-Glutamate => L-Glutamyl-tRNA(Glu) + Diphosphate + AMP C10H12N5O7P in the cytosol. Glutamyl-tRNA synthetase (EC 6.1.1, 6.1.1.17, 6.1.1.24), encoded by lp_0609.
- ATP C10H12N5O13P3 + L-Arginine + TRNA(Arg) => AMP C10H12N5O7P + L-Arginyl-tRNA(Arg) + Diphosphate in the cytosol. Arginyl-tRNA synthetase (EC 6.1.1.19), encoded by lp_1391.
- TRNA(Ser) + L-Serine + ATP C10H12N5O13P3 => Diphosphate + L-Seryl-tRNA(Ser) + AMP C10H12N5O7P in the cytosol. Seryl-tRNA synthetase (EC 6.1.1.11), encoded by (lp_0501) or (lp_1012).